One subsystem of AGORA2 Rhizobium leguminosarum bv phaseoli 4292, a genome-scale metabolic model of Rhizobium leguminosarum bv phaseoli 4292, version 2.01: 9 reactions and 16 genes.

- Water + 1D-myo-inositol 1-phosphate(2-) -> myo-inositol + hydrogenphosphate in the cytosol. Myo-Inositol 1-Phosphatase (EC 3.1.3.25), encoded by RLEG18_RS0133230 or RLEG18_RS0133400 or RLEG18_RS0114195. Rhea 27673; KEGG R01185; MetaNetX MNXR101570.
- myo-inositol + Nicotinamide adenine dinucleotide -> 2-Inosose + proton + Nicotinamide adenine dinucleotide - reduced in the cytosol. inositol 2 dehydrogenase (EC 1.1.1.18), encoded by RLEG18_RS0102340 or RLEG18_RS0124520 or RLEG18_RS0126755 or RLEG18_RS0101815 or RLEG18_RS0133645. MetaNetX MNXR3109.
- 2-Inosose -> D-2,3-Diketo 4-deoxy-epi-inositol + Water in the cytosol. 2-Inosose dehydratase (EC 4.2.1.44), encoded by RLEG18_RS0126785 or RLEG18_RS0101820 or RLEG18_RS0102320 or RLEG18_RS0125135. MetaNetX MNXR73960.
- D-2,3-Diketo 4-deoxy-epi-inositol + Water -> 2-deoxy-5-keto-D-gluconic acid + proton in the cytosol. D-2,3-Diketo 4-deoxy-epi-inositol dehydratase (EC 3.7.1), encoded by RLEG18_RS0102325. MetaNetX MNXR87216.
- 5-Deoxy glucuronic acid <-> 2-deoxy-5-keto-D-gluconic acid in the cytosol. 5-deoxy-glucuronate isomerase (EC 5.3.1.-) (EC 5.3.1.30), encoded by RLEG18_RS0102315 or RLEG18_RS0132085. MetaNetX MNXR18179.
- ATP + 2-deoxy-5-keto-D-gluconic acid -> ADP + 6-phosphonato-5-dehydro-2-deoxy-D-gluconate(3-) + proton in the cytosol. 2-Deoxy-5-Keto-D-gluconate kinase (EC 2.7.1.92), encoded by RLEG18_RS0102330 and (RLEG18_RS0102315 or RLEG18_RS0132085). MetaNetX MNXR8291.
- D-2,3-Diketo 4-deoxy-epi-inositol + Water -> 5-Deoxy glucuronic acid + proton in the cytosol. D-2,3-Dikety 4-deoxy-epi-inisitol dehydratase (EC 3.7.1.22), encoded by RLEG18_RS0102325. MetaNetX MNXR75503.
- Water + 1D-myo-inositol 3-phosphate(2-) -> myo-inositol + hydrogenphosphate in the cytosol. Myo-Inositol 3-Phosphatase (EC 3.1.3.25), encoded by RLEG18_RS0133230 or RLEG18_RS0114195 or RLEG18_RS0133400. Rhea 30742; KEGG R01187; MetaNetX MNXR101574.
- Water + 1D-myo-inositol 4-phosphate(2-) -> myo-inositol + hydrogenphosphate in the cytosol. Myo-Inositol 4-Phosphatase (EC 3.1.3.25), encoded by RLEG18_RS0114195 or RLEG18_RS0133400 or RLEG18_RS0133230. Rhea 30738; KEGG R01186; MetaNetX MNXR101579.

Subsystem: Inositol phosphate metabolism